1610491.6 (emmamglass/ProbioticsAndWomensHealth): Lipoic acid metabolism
Organism: Lampropedia cohaerens
3 reactions and 2 genes.
The model file names no subsystems; reactions are grouped by the subsystem or pathway that their identifiers have in BiGG, VMH, KEGG or MetaCyc, so a group may be only a fragment of its pathway.
The model names genes by KEGG entries, such as dpy:BA022_13435. These are probably homologs, not this organism's own genes.

1. octanoyl-[acp]:protein N6-octanoyltransferase, EC 2.3.1.181
   Apoprotein + Octanoyl-ACP <-> Protein N6-(octanoyl)lysine + H+ + ACP  (cytosol)
   Genes: dpy:BA022_13435

2. ATP:lipoate adenylyltransferase, EC 2.7.7.63
   (R)-Lipoic acid + ATP -> PPi + Lipoyl-AMP  (cytosol)
   Genes: lmir:NCTC12852_01467

3. rxn07585, EC 2.7.7.63
   Lipoyl-AMP + Apoprotein <-> AMP + 2 H+ + Protein N6-(lipoyl)lysine  (cytosol)
   Genes: lmir:NCTC12852_01467